Pathway: Ubiquinone and other terpenoid-quinone biosynthesis - Chlamydia psittaci 84/55
KEGG pathway cpsb00130
Organism: Chlamydia psittaci 84/55 (Prokaryotes > Bacteria > Chlamydiota > Chlamydia)
Projected from a reference pathway through KEGG orthologs, so not all of it need apply to this organism.
Class: Metabolism > Metabolism of cofactors and vitamins

Reactions:
* 4-Hydroxybenzoate + all-trans-Polyprenyl diphosphate => 4-Hydroxy-3-polyprenylbenzoate. all-trans-Polyprenyl diphosphate + 4-Hydroxybenzoate <=> 4-Hydroxy-3-polyprenylbenzoate + Diphosphate (R05000, EC 2.5.1.39). Catalysed by 4-hydroxybenzoate polyprenyltransferase: B595_0599.
* 2-Methoxy-6-all-trans-polyprenyl-1,4-benzoquinol => 5-Methoxy-2-methyl-3-(all-trans-polyprenyl)benzene-1,4-diol. S-Adenosyl-L-methionine + 2-Methoxy-6-all-trans-polyprenyl-1,4-benzoquinol <=> S-Adenosyl-L-homocysteine + 5-Methoxy-2-methyl-3-(all-trans-polyprenyl)benzene-1,4-diol (R09737, EC 2.1.1.201). Catalysed by demethylmenaquinone methyltransferase / 2-methoxy-6-polyprenyl-1,4-benzoquinol methylase: B595_0263.
* Demethylmenaquinol => Menaquinol. Demethylmenaquinol + S-Adenosyl-L-methionine <=> Menaquinol + S-Adenosyl-L-homocysteine (R09736, EC 2.1.1.163). Catalysed by demethylmenaquinone methyltransferase / 2-methoxy-6-polyprenyl-1,4-benzoquinol methylase: B595_0263.
* 4-Hydroxy-3-polyprenylbenzoate => 2-Polyprenylphenol. 2-Polyprenylphenol + CO2 <=> 4-Hydroxy-3-polyprenylbenzoate (R04985, EC 4.1.1.98). Catalysed by flavin prenyltransferase: B595_0600.
* 3-[(1-Carboxyvinyl)oxy]benzoate => 6-Amino-6-deoxyfutalosine. S-Adenosyl-L-methionine + 3-[(1-Carboxyvinyl)oxy]benzoate + H2O <=> 6-Amino-6-deoxyfutalosine + L-Methionine + HCO3- (R10667, EC 2.5.1.120). Catalysed by aminodeoxyfutalosine synthase: B595_0265.
* Dehypoxanthine futalosine => Cyclic dehypoxanthine futalosine. Dehypoxanthine futalosine + S-Adenosyl-L-methionine <=> Cyclic dehypoxanthine futalosine + 5'-Deoxyadenosine + L-Methionine (R08588, EC 1.21.98.1). Catalysed by cyclic dehypoxanthinyl futalosine synthase: B595_0974.
* 2-Polyprenyl-6-methoxy-1,4-benzoquinone + S-Adenosyl-L-methionine <=> 2-Polyprenyl-3-methyl-6-methoxy-1,4-benzoquinone + S-Adenosyl-L-homocysteine (R08774). Catalysed by demethylmenaquinone methyltransferase / 2-methoxy-6-polyprenyl-1,4-benzoquinol methylase: B595_0263.
